jasmonic acid biosynthesis in an organism or community that the file does not name
Subsystem of agita_genomic (mishakula-group/Dechloromonas_agitata_GSM), a genome-scale metabolic model of an organism or community that the file does not name. It holds 25 reactions and 4 genes.

- NADP-c0 + OPC-8:0 <-> H+-c0 + NADPH-c0 + 12-OPDA in the cytosol. 8-[(1R,2R)-3-oxo-2-{(Z)-pent-2-enyl}cyclopentyl]octanoate:NADP+ 4-oxidoreductase (EC 1.3.1.42), encoded by NZ_KI912532_1_2255717_2256799 or NZ_KI912532_1_277627_278709. KEGG R03401; MetaNetX MNXR108148.
- CoA-c0 + Benzoyl acetyl-CoA <-> H+-c0 + Acetyl-CoA-c0 + Benzoyl-CoA-c0 in the cytosol. rxn03796 (EC 2.3.1.16), encoded by NZ_KI912532_1_2268105_2269373. KEGG R05506; MetaNetX MNXR109642.
- Acetyl-CoA-c0 + Propionyl-CoA-c0 <-> CoA-c0 + 2-Methylacetoacetyl-CoA-c0 in the cytosol. acetyl-CoA:propanoyl-CoA 2-C-acetyltransferase (EC 2.3.1.16), encoded by NZ_KI912532_1_2268105_2269373. KEGG R00927; MetaNetX MNXR95195.
- CoA-c0 + 3-Oxoadipyl-CoA-c0 -> Acetyl-CoA-c0 + Succinyl-CoA-c0 in the cytosol. Succinyl-CoA:acetyl-CoA C-acyltransferase (EC 2.3.1.16), encoded by NZ_KI912532_1_2268105_2269373. KEGG R00829; MetaNetX MNXR94967.
- Acetyl-CoA-c0 + Butyryl-CoA-c0 <-> CoA-c0 + 3-Oxohexanoyl-CoA-c0 in the cytosol. butanoyl-CoA:acetyl-CoA C-butanoyltransferase (EC 2.3.1.16), encoded by NZ_KI912532_1_2268105_2269373. KEGG R01177; MetaNetX MNXR95196.
- Acetyl-CoA-c0 + Octanoyl-CoA-c0 <-> CoA-c0 + 3-Oxodecanoyl-CoA-c0 in the cytosol. Octanoyl-CoA:acetyl-CoA C-acyltransferase (EC 2.3.1.16), encoded by NZ_KI912532_1_2268105_2269373. KEGG R03778; MetaNetX MNXR95198.
- Acetyl-CoA-c0 + Myristoyl-CoA-c0 <-> CoA-c0 + 3-Oxopalmitoyl-CoA-c0 in the cytosol. myristoyl-CoA:acetylCoA C-myristoyltransferase (EC 2.3.1.16), encoded by NZ_KI912532_1_2268105_2269373. KEGG R03991; MetaNetX MNXR95203.
- Acetyl-CoA-c0 + Decanoyl-CoA-c0 <-> CoA-c0 + 3-Oxododecanoyl-CoA-c0 in the cytosol. Decanoyl-CoA:acetyl-CoA C-acyltransferase (EC 2.3.1.16), encoded by NZ_KI912532_1_2268105_2269373. KEGG R04742; MetaNetX MNXR95200.
- Acetyl-CoA-c0 + Hexanoyl-CoA <-> CoA-c0 + 3-Oxooctanoyl-CoA-c0 in the cytosol. Hexanoyl-CoA:acetyl-CoA C-acyltransferase (EC 2.3.1.16), encoded by NZ_KI912532_1_2268105_2269373. KEGG R04747; MetaNetX MNXR109092.
- CoA-c0 + 3alpha,7alpha-Dihydroxy-5beta-24-oxocholestanoyl-CoA -> Propionyl-CoA-c0 + Chenodeoxyglycocholoyl-CoA in the cytosol. acetyl-CoA C-acyltransferase, putative / 3-ketoacyl-CoA thiolase, putative (EC 2.3.1.16), encoded by NZ_KI912532_1_2268105_2269373.
- Acetyl-CoA-c0 + Acyl-CoA-c0 <-> CoA-c0 + 3-Oxoacyl-CoA-c0 in the cytosol. Acyl-CoA:acetyl-CoA C-acyltransferase (EC 2.3.1.16), encoded by NZ_KI912532_1_2268105_2269373. KEGG R00391; MetaNetX MNXR100928.
- Acetyl-CoA-c0 + Lauroyl-CoA-c0 <-> CoA-c0 + 3-Oxotetradecanoyl-CoA-c0 in the cytosol. Lauroyl-CoA:acetyl-CoA C-acyltransferase (EC 2.3.1.16), encoded by NZ_KI912532_1_2268105_2269373. KEGG R03858; MetaNetX MNXR95201.
- Acetyl-CoA-c0 + OPC6-CoA <-> CoA-c0 + 3-Oxo-OPC8-CoA in the cytosol. rxn07681 (EC 2.3.1.16), encoded by NZ_KI912532_1_2268105_2269373. KEGG R07891; MetaNetX MNXR111474.
- Acetyl-CoA-c0 + OPC4-CoA <-> CoA-c0 + 3-Oxo-OPC6-CoA in the cytosol. rxn07685 (EC 2.3.1.16), encoded by NZ_KI912532_1_2268105_2269373. KEGG R07895; MetaNetX MNXR111478.
- Acetyl-CoA-c0 + (+)-7-Isojasmonic acid CoA <-> CoA-c0 + 3-Oxo-OPC4-CoA in the cytosol. rxn07689 (EC 2.3.1.16), encoded by NZ_KI912532_1_2268105_2269373. KEGG R07899; MetaNetX MNXR111482.
- Acetyl-CoA-c0 + (4Z,7Z,10Z,13Z,16Z,19Z)-Docosahexaenoyl-CoA <-> CoA-c0 + (6Z,9Z,12Z,15Z,18Z,21Z)-3-Oxotetracosahexa-6,9,12,15,18,21-enoyl-CoA in the cytosol. rxn07727 (EC 2.3.1.16), encoded by NZ_KI912532_1_2268105_2269373. KEGG R07937; MetaNetX MNXR111520.
- Acetyl-CoA-c0 + (4Z,7Z,10Z,13Z,16Z)-Docosapentaenoyl-CoA <-> CoA-c0 + (6Z,9Z,12Z,15Z,18Z)-3-Oxotetracosapenta-6,9,12,15,18-enoyl-CoA in the cytosol. rxn07743 (EC 2.3.1.16), encoded by NZ_KI912532_1_2268105_2269373. KEGG R07953; MetaNetX MNXR111536.
- CoA-c0 + 7-Methyl-3-oxo-6-octenoyl-CoA <-> Acetyl-CoA-c0 + 5-Methylhex-4-enoyl-CoA in the cytosol. 7-methyl-3-oxo-6-octenoyl-CoA:acetyl-CoA C-acyltransferase (EC 2.3.1.16), encoded by NZ_KI912532_1_2268105_2269373. KEGG R08091; MetaNetX MNXR111670.
- CoA-c0 + 5-Methyl-3-oxo-4-hexenoyl-CoA <-> H+-c0 + Acetyl-CoA-c0 + Dimethylacryloyl-CoA-c0 in the cytosol. 3-methylcrotonyl-CoA:acetyl-CoA C-acyltransferase (EC 2.3.1.16), encoded by NZ_KI912532_1_2268105_2269373. KEGG R08095; MetaNetX MNXR111674.
- H+-c0 + O2-c0 + strcoa-c0 -> H2O2-c0 + (2E)-Octadecenoyl-CoA-c0 in the cytosol. acyl-CoA oxidase (octadecanoyl-CoA), peroxisomal (EC 1.3.3.6), encoded by NZ_KI912532_1_343137_344297.
- CoA-c0 + 3-Oxostearoyl-CoA-c0 -> H+-c0 + Acetyl-CoA-c0 + Palmitoyl-CoA-c0 in the cytosol. 3-ketoacyl-CoA thiolase (EC 2.3.1.16), encoded by NZ_KI912532_1_2268105_2269373.
- O2-c0 + Palmitoyl-CoA-c0 -> H2O2-c0 + (2E)-Hexadecenoyl-CoA-c0 in the cytosol. acyl-CoA oxidase (hexadecanoyl-CoA), peroxisomal (EC 1.3.3.6), encoded by NZ_KI912532_1_343137_344297.
- O2-c0 + Myristoyl-CoA-c0 -> H2O2-c0 + (2E)-Tetradecenoyl-CoA-c0 in the cytosol. acyl-CoA oxidase (EC 1.3.3.6), encoded by NZ_KI912532_1_343137_344297.
- O2-c0 + Lauroyl-CoA-c0 -> H2O2-c0 + (2E)-Dodecenoyl-CoA-c0 in the cytosol. acyl-CoA oxidase (dodecanoyl-CoA), peroxisomal (EC 1.3.3.6), encoded by NZ_KI912532_1_343137_344297.
- O2-c0 + Decanoyl-CoA-c0 -> H2O2-c0 + (2E)-Decenoyl-CoA-c0 in the cytosol. acyl-CoA oxidase (decanoyl-CoA), peroxisomal (EC 1.3.3.6), encoded by NZ_KI912532_1_343137_344297.

Genes: NZ_KI912532_1_2268105_2269373, NZ_KI912532_1_2255717_2256799, NZ_KI912532_1_277627_278709, NZ_KI912532_1_343137_344297